Pyruvate metabolism II: acetyl-CoA, acetogenesis from pyruvate in Rhizobium johnstonii 3841
Subsystem of Rhizobium leguminosarum bv. viciae 3841 SEED model (ModelSEED/ProjectNotebooks), a genome-scale metabolic model of Rhizobium johnstonii 3841. It holds 5 reactions and 18 genes.

1. acetyl-CoA:enzyme N6-(dihydrolipoyl)lysine S-acetyltransferase (rxn01871), EC 2.3.1.12
   Acetyl-CoA + Dihydrolipoamide <=> CoA + S-Acetyldihydrolipoamide  (cytosol)
   Genes: (peg.2324) or (peg.4952) or (peg.4953)

2. 2-(alpha-Hydroxyethyl)thiamine diphosphate:lipoamide (rxn02342), EC 1.2.4.1
   Lipoamide + 2-Hydroxyethyl-ThPP <=> TPP + S-Acetyldihydrolipoamide  (cytosol)
   Genes: peg.2322 and peg.2323

3. pyruvate:thiamin diphosphate acetaldehydetransferase (rxn00011), EC 1.2.4.1
   Pyruvate + TPP + H+ => CO2 + 2-Hydroxyethyl-ThPP  (cytosol)
   Genes: (peg.2322 and peg.2323) or (peg.3348 and peg.3349)

4. Acetaldehyde:NAD+ oxidoreductase (rxn00506), EC 1.2.1.3
   H2O + NAD + Acetaldehyde => NADH + Acetate + 2 H+  (cytosol)
   Genes: (peg.336) or (peg.3453) or (peg.4406) or (peg.5243) or (peg.5263) or (peg.6205) or (peg.6228) or (peg.6330) or (peg.6555) or (peg.6743)

5. Acetyl phosphate phosphohydrolase (rxn00227), EC 3.6.1.7
   H2O + Acetylphosphate => Phosphate + Acetate + 2 H+  (cytosol)
   Genes: peg.2786

Genes: peg.2322, peg.2323, peg.3348, peg.3349, peg.2324, peg.4952, peg.4953, peg.336, peg.3453, peg.4406, peg.5243, peg.5263, peg.6205, peg.6228, peg.6330, peg.6555, peg.6743, peg.2786